One subsystem of Listeria_monocytogenes_SLCC_2540 (opencobra/cobratoolbox), a genome-scale metabolic model of Listeria monocytogenes: 7 reactions and 6 genes.

1. Galactitol-1-phosphate dehydrogenase, EC 1.1.1.251, 1.1.1.
   NAD+ + Galactitol 1-phosphate <=> H+ + NADH + D-Tagatose 6-phosphate  (cytosol)
   Genes: 879089.6.peg.2706 or 879089.6.peg.511 or 879089.6.peg.2707

2. b-galactosidase, EC 3.2.1.108, 3.2.1.23
   H2O + Lactose => D-glucose + D-Galactose  (cytosol)

3. galactokinase
   ATP + D-Galactose => H+ + ADP + (2R,3R,4S,5R,6R)-3,4,5-trihydroxy-6-(hydroxymethyl)oxan-2-yl phosphate  (cytosol)

4. UDPglucose--hexose-1-phosphate uridylyltransferase, EC 2.7.7.12
   UDPglucose + (2R,3R,4S,5R,6R)-3,4,5-trihydroxy-6-(hydroxymethyl)oxan-2-yl phosphate <=> D-Glucose 1-phosphate + UDP-D-galactose(2-)  (cytosol)

5. UTP-glucose-1-phosphate uridylyltransferase
   H+ + UTP + D-Glucose 1-phosphate <=> Diphosphate + UDPglucose  (cytosol)
   Genes: 879089.6.peg.1077

6. UDPglucose 4-epimerase, EC 5.1.3.2
   UDPglucose <=> UDP-D-galactose(2-)  (cytosol)
   Genes: 879089.6.peg.2513

7. Tagatose-bisphosphate aldolase, EC 4.1.2.40
   D-Tagatose 1,6-biphosphate <=> Dihydroxyacetone phosphate + Glyceraldehyde 3-phosphate  (cytosol)
   Genes: 879089.6.peg.2229

Genes: 879089.6.peg.1077, 879089.6.peg.2706, 879089.6.peg.511, 879089.6.peg.2707, 879089.6.peg.2229, 879089.6.peg.2513

Subsystem: Galactose metabolism